Path2Models BMID000000141648: Atrazine degradation
Organism: Corynebacterium ulcerans (strain BR-AD22)
1 reaction and 8 genes.
The model assigns no subsystems; reactions are grouped by the KEGG pathway of their KEGG reaction, so a group may be only a fragment of its pathway. Arrows are two-way because the pipeline did not curate directions.

- 2 H(+) + urea + H2O <-> CO(2) + 2 NH4(+) in the intracellular. Urea amidohydrolase (EC 3.5.1.5), encoded by CULC22_02151 or CULC22_02152 or CULC22_02153 or MetaCyc_GHG6_2194_MONOMER or MetaCyc_GHG6_2197_MONOMER or MetaCyc_GHG6_2198_MONOMER or MetaCyc_GHG6_2199_MONOMER or MetaCyc_GHG6_2200_MONOMER.